One subsystem of Pseudomonas_E_iridis_S37_bc32_testmultiplegenomes (TheMEMOLab/SalmonMicrobialGenomeAtlas_SMGA), a genome-scale metabolic model of an organism or community that the file does not name: 16 reactions and 23 genes.
The model file names no subsystems; reactions are grouped by the subsystem or pathway that their identifiers have in BiGG, VMH, KEGG or MetaCyc, so a group may be only a fragment of its pathway.

reaction | equation | compartment | EC | gene rule | PMID
1 5 phospho D ribosyl ATP diphosphate phospho alpha D ribosyl transferase | ATP + 5-Phospho-alpha-D-ribose 1-diphosphate -> H+ + Diphosphate + 1-(5-Phosphoribosyl)-ATP | cytosol | 2.4.2.17 | Pseudomonas_E_iridis_S37_bc32__testmultiplegenomes.RAST.CDS.4396 or Pseudomonas_E_iridis_S37_bc32__testmultiplegenomes.RAST.CDS.4052 | -
Phosphoribosyl ATP pyrophosphohydrolase | H2O + 1-(5-Phosphoribosyl)-ATP -> 2 H+ + Diphosphate + 1-(5-Phosphoribosyl)-AMP | cytosol | 3.6.1.31 | Pseudomonas_E_iridis_S37_bc32__testmultiplegenomes.RAST.CDS.4557 | -
1 5 phospho D ribosyl AMP 1 6 hydrolase | H2O + 1-(5-Phosphoribosyl)-AMP <-> 1-(5-Phosphoribosyl)-5-[(5-phosphoribosylamino)methylideneamino]imidazole-4-carboxamide | cytosol | 3.5.4.19 | Pseudomonas_E_iridis_S37_bc32__testmultiplegenomes.RAST.CDS.4556 | -
N 5 Phospho D ribosylformimino 5 amino 1 5 phospho D ribosyl 4 imidazolecarboxamide ketol isomerase | H+ + 1-(5-Phosphoribosyl)-5-[(5-phosphoribosylamino)methylideneamino]imidazole-4-carboxamide <-> 5-[(5-phospho-1-deoxyribulos-1-ylamino)methylideneamino]-1-(5-phosphoribosyl)imidazole-4-carboxamide | cytosol | 5.3.1.16 | Pseudomonas_E_iridis_S37_bc32__testmultiplegenomes.RAST.CDS.4615 | -
R04558 | L-Glutamine + 5-[(5-phospho-1-deoxyribulos-1-ylamino)methylideneamino]-1-(5-phosphoribosyl)imidazole-4-carboxamide -> 2 H+ + L-Glutamate + D-erythro-1-(Imidazol-4-yl)glycerol 3-phosphate + 5-Amino-1-(5-Phospho-D-ribosyl)imidazole-4-carboxamide | cytosol | 2.4.2.-, 4.1.3.-, 4.3.2.10 | Pseudomonas_E_iridis_S37_bc32__testmultiplegenomes.RAST.CDS.4617 or Pseudomonas_E_iridis_S37_bc32__testmultiplegenomes.RAST.CDS.4614 | -
D erythro 1 Imidazol 4 ylglycerol 3 phosphate hydro lyase | D-erythro-1-(Imidazol-4-yl)glycerol 3-phosphate -> H2O + 3-(Imidazol-4-yl)-2-oxopropyl phosphate | cytosol | 4.2.1.19 | Pseudomonas_E_iridis_S37_bc32__testmultiplegenomes.RAST.CDS.4618 | -
5 Amino 2 oxopentanoate 2 oxoglutarate aminotransferase | 2-Oxoglutarate + L-Histidinol phosphate <-> L-Glutamate + 3-(Imidazol-4-yl)-2-oxopropyl phosphate | cytosol | 2.6.1.9 | Pseudomonas_E_iridis_S37_bc32__testmultiplegenomes.RAST.CDS.4050 and Pseudomonas_E_iridis_S37_bc32__testmultiplegenomes.RAST.CDS.906 | -
N Formyl L glutamate amidohydrolase | H2O + nforglu <-> L-Glutamate + Formate | cytosol | 3.5.1.68 | Pseudomonas_E_iridis_S37_bc32__testmultiplegenomes.RAST.CDS.4570 | -
4 imidazolone 5 propanoate amidohydrolase | H2O + H+ + 4-Imidazolone-5-propanoate -> N-Formimidoyl-L-glutamate | cytosol | 3.5.2.7 | Pseudomonas_E_iridis_S37_bc32__testmultiplegenomes.RAST.CDS.4571 | -
N Formimino L glutamate iminohydrolase | H2O + N-Formimidoyl-L-glutamate <-> Ammonium + nforglu | cytosol | 3.5.3.13 | Pseudomonas_E_iridis_S37_bc32__testmultiplegenomes.RAST.CDS.4581 | -
4 5 Dihydro 4 oxo 5 imidazolepropanoate hydro lyase | H+ + 4-Imidazolone-5-propanoate <-> H2O + Urocanate | cytosol | 4.2.1.49 | Pseudomonas_E_iridis_S37_bc32__testmultiplegenomes.RAST.CDS.4578 | -
L Histidinol phosphate phosphohydrolase | H2O + L-Histidinol phosphate -> Phosphate + L-Histidinol | cytosol | 3.1.3.15 | Pseudomonas_E_iridis_S37_bc32__testmultiplegenomes.RAST.CDS.4916 | -
L Histidinol NAD plus oxidoreductase | NAD+ + L-Histidinol <-> H+ + NADH + histl_L | cytosol | 1.1.1.23 | Pseudomonas_E_iridis_S37_bc32__testmultiplegenomes.RAST.CDS.4051 | -
L histidinal NAD plus oxidoreductase | H2O + NAD+ + histl_L -> 2 H+ + NADH + L-Histidine | cytosol | 1.1.1.23 | Pseudomonas_E_iridis_S37_bc32__testmultiplegenomes.RAST.CDS.4051 | -
L histidine ammonia lyase urocanate forming | L-Histidine -> Ammonium + Urocanate | cytosol | 4.3.1.3 | Pseudomonas_E_iridis_S37_bc32__testmultiplegenomes.RAST.CDS.4573 or Pseudomonas_E_iridis_S37_bc32__testmultiplegenomes.RAST.CDS.4572 | -
Imidazole acetaldehyde NAD plus oxidoreductase | H2O + NAD+ + Imidazole-4-acetaldehyde -> 2 H+ + NADH + Imidazole-4-acetate | cytosol | 1.2.1.3 | Pseudomonas_E_iridis_S37_bc32__testmultiplegenomes.RAST.CDS.5149 or Pseudomonas_E_iridis_S37_bc32__testmultiplegenomes.RAST.CDS.5376 or Pseudomonas_E_iridis_S37_bc32__testmultiplegenomes.RAST.CDS.2903 or Pseudomonas_E_iridis_S37_bc32__testmultiplegenomes.RAST.CDS.1673 or Pseudomonas_E_iridis_S37_bc32__testmultiplegenomes.RAST.CDS.5739 | -

Subsystem: Histidine metabolism